Carbon fixation in photosynthetic organisms in an organism or community that the file does not name
Subsystem of iCyp752 (Fxe/biomodels), a genome-scale metabolic model of an organism or community that the file does not name. It holds 6 reactions and 9 genes.
The model file names no subsystems; reactions are grouped by the subsystem or pathway that their identifiers have in BiGG, VMH, KEGG or MetaCyc, so a group may be only a fragment of its pathway.

reaction | equation | compartment | EC | gene rule | PMID
rxn00018: D-Ribulose 1,5-bisphosphate carboxy-lyase (dimerizing) | H2O + CO2 + D-Ribulose 1,5-bisphosphate <-> 2 H+ + 2 3-Phosphoglycerate | carboxysome | 4.1.1.39 | (PCC8801_1602) and (PCC8801_1604) | -
rxn01111: ATP:D-ribulose-5-phosphate 1-phosphotransferase | ATP + D-Ribulose5-phosphate -> H+ + ADP + D-Ribulose 1,5-bisphosphate | cytosol | 2.7.1.19 | PCC8801_3931 | -
rxn01334: Sedoheptulose 1,7-bisphosphate D-glyceraldehyde-3-phosphate-lyase | Sedoheptulose 1,7-bisphosphate <-> Glycerone-phosphate + D-Erythrose4-phosphate | cytosol | 4.1.2.13 | PCC8801_0967 | -
rxn00785: D-Fructose 6-phosphate:D-glyceraldehyde-3-phosphate glycolaldehyde | D-fructose-6-phosphate + Glyceraldehyde3-phosphate <-> D-Erythrose4-phosphate + D-Xylulose5-phosphate | cytosol | 2.2.1.1 | PCC8801_0843 | -
rxn01345: Sedoheptulose 1,7-bisphosphate 1-phosphohydrolase | H2O + Sedoheptulose 1,7-bisphosphate -> Phosphate + Sedoheptulose7-phosphate | cytosol | 3.1.3.37 | (PCC8801_0430) or (PCC8801_3646) | -
rxn00548: D-Fructose-6-phosphate D-erythrose-4-phosphate-lyase | Phosphate + D-fructose-6-phosphate -> H2O + D-Erythrose4-phosphate + Acetylphosphate | cytosol | 4.1.2.22 | PCC8801_1677 or PCC8801_2503 | -

Genes: PCC8801_1602, PCC8801_1604, PCC8801_3931, PCC8801_0967, PCC8801_0430, PCC8801_3646, PCC8801_1677, PCC8801_2503, PCC8801_0843